Pseudomonas_mandelii (AuReMe/HoloInteract): D-glucarate degradation I
Organism: Pseudomonas mandelii
3 reactions and 4 genes.

1. glucarate dehydratase (GLUCARDEHYDRA-RXN)
   D-glucarate => 5-dehydro-4-deoxy-D-glucarate + H2O  (cytosol)
   Genes: K3369_RS10800

2. 2-hydroxy-3-oxopropionate reductase (TSA-REDUCT-RXN)
   tartronate semialdehyde + NAD(P)H + H+ => D-glycerate + NAD(P)+  (cytosol)
   Genes: K3369_RS22970

3. glycerate kinase (GKI-RXN)
   D-glycerate + ATP => H+ + 2-phospho-D-glycerate + ADP  (cytosol)
   Genes: (K3369_RS14560) or (K3369_RS22975)